Porphyrin metabolism - Haemophilus influenzae PittGG (nontypeable)
KEGG pathway hiq00860
Organism: Haemophilus influenzae PittGG (nontypeable) (Prokaryotes > Bacteria > other Gammaproteobacteria > Haemophilus)
Projected from a reference pathway through KEGG orthologs, so not all of it need apply to this organism.
Only part of this genome's gene assignments is listed here.
Class: Metabolism > Metabolism of cofactors and vitamins

## Reactions
  Uroporphyrinogen III => Precorrin 2. 2 S-Adenosyl-L-methionine + Uroporphyrinogen III <=> 2 S-Adenosyl-L-homocysteine + Precorrin 2 (R03194, EC 2.1.1.107). Catalysed by uroporphyrin-III C-methyltransferase: CGSHiGG_06950.
  L-Glutamate => L-Glutamyl-tRNA(Glu). tRNA(Glu) + L-Glutamate + ATP <=> L-Glutamyl-tRNA(Glu) + Diphosphate + AMP (R05578, EC 6.1.1.17). Catalysed by glutamyl-tRNA synthetase: CGSHiGG_04170.
  Heme => Biliverdin-IX-delta + Fe2+. Heme + 3 Reduced acceptor + 3 Oxygen <=> Biliverdin-IX-delta + CO + Fe2+ + 3 Acceptor + 3 H2O (R11816, EC 1.14.99.58). Catalysed by heme oxygenase (biliverdin-IX-beta and delta-forming): CGSHiGG_07790.
  Heme => Biliverdin-IX-beta + Fe2+. Heme + 3 Reduced acceptor + 3 Oxygen <=> Biliverdin-IX-beta + CO + Fe2+ + 3 Acceptor + 3 H2O (R11817, EC 1.14.99.58). Catalysed by heme oxygenase (biliverdin-IX-beta and delta-forming): CGSHiGG_07790.
